Pentose phosphate pathway in Lacticaseibacillus rhamnosus
Subsystem of Lactobacillus rhamnosus strain ASCC 3029 (Tjmoutinho/Lactobacillus), a genome-scale metabolic model of Lacticaseibacillus rhamnosus. It holds 18 reactions and 26 genes.
The model file names no subsystems; reactions are grouped by the subsystem or pathway that their identifiers have in BiGG, VMH, KEGG or MetaCyc, so a group may be only a fragment of its pathway.

- NAD + beta-D-Glucose <=> NADH + H+ + Gluconolactone in the cytosol. beta-D-Glucose:NAD+ 1-oxoreductase (EC 1.1.1.118, 1.1.1.47), encoded by 47715_._210_._peg_._2859 or 47715_._210_._peg_._2859.
- NADP + beta-D-Glucose <=> NADPH + H+ + Gluconolactone in the cytosol. beta-D-Glucose:NADP+ 1-oxoreductase (EC 1.1.1.119, 1.1.1.47), encoded by 47715_._210_._peg_._2859 or 47715_._210_._peg_._2859.
- ATP + D-Ribose <=> ADP + H+ + ribose-5-phosphate in the cytosol. ATP:D-ribose 5-phosphotransferase (EC 2.7.1.15), encoded by 47715_._210_._peg_._76.
- ATP + ribose-5-phosphate <=> AMP + H+ + PRPP in the cytosol. ATP:D-ribose-5-phosphate diphosphotransferase (EC 2.7.6.1), encoded by 47715_._210_._peg_._2091 or 47715_._210_._peg_._248.
- Ribose 1-phosphate <=> ribose-5-phosphate in the cytosol. D-Ribose 1,5-phosphomutase (EC 5.4.2.2, 5.4.2.7), encoded by (47715_._210_._peg_._1120 or 47715_._210_._peg_._14) or 47715_._210_._peg_._1518.
- ATP + 2-keto-3-deoxygluconate <=> ADP + H+ + 2-Keto-3-deoxy-6-phosphogluconate in the cytosol. ATP:2-dehydro-3-deoxy-D-gluconate 6-phosphotransferase (EC 2.7.1.178, 2.7.1.45), encoded by 47715_._210_._peg_._497 or 47715_._210_._peg_._69.
- 2-Keto-3-deoxy-6-phosphogluconate <=> Pyruvate + Glyceraldehyde3-phosphate in the cytosol. 2-dehydro-3-deoxy-D-gluconate-6-phosphate D-glyceraldehyde-3-phosphate-lyase (EC 4.1.2.-, 4.1.2.14), encoded by (47715_._210_._peg_._1906 or 47715_._210_._peg_._1907 or 47715_._210_._peg_._2178 or 47715_._210_._peg_._2186) and (47715_._210_._peg_._1906 or 47715_._210_._peg_._2178).
- Glyceraldehyde3-phosphate + Sedoheptulose7-phosphate <=> D-fructose-6-phosphate + D-Erythrose4-phosphate in the cytosol. sedoheptulose-7-phosphate:D-glyceraldehyde-3-phosphate glyceronetransferase (EC 2.2.1.2), encoded by 47715_._210_._peg_._1932.
- deoxyribose-5-phosphate <=> Acetaldehyde + Glyceraldehyde3-phosphate in the cytosol. 2-deoxy-D-ribose-5-phosphate acetaldehyde-lyase (D-glyceraldehyde-3-phosphate-forming) (EC 4.1.2.4), encoded by 47715_._210_._peg_._13 or 47715_._210_._peg_._2137.
- ATP + Glycerate <=> ADP + H+ + 2-Phospho-D-glycerate in the cytosol. ATP:(R)-glycerate 2-phosphotransferase (EC 2.7.1.-, 2.7.1.165, 2.7.1.31), encoded by 47715_._210_._peg_._415.
- deoxyribose-1-phosphate <=> deoxyribose-5-phosphate in the cytosol. 2-Deoxy-D-ribose 1-phosphate 1,5-phosphomutase (EC 5.4.2.7), encoded by 47715_._210_._peg_._1120 or 47715_._210_._peg_._14.
- ADP + H+ + deoxyribose-5-phosphate <=> ATP + Thyminose in the cytosol. Deoxyribokinase (EC 2.7.1.15), encoded by 47715_._210_._peg_._76.
- ATP + GLCN <=> ADP + H+ + 6-Phospho-D-gluconate in the cytosol. ATP:D-Gluconate 6-phosphotransferase (EC 2.7.1.12), encoded by 47715_._210_._peg_._1378 or 47715_._210_._peg_._1378.
- NADP + 6-Phospho-D-gluconate => NADPH + CO2 + D-Ribulose5-phosphate in the cytosol. 6-Phospho-D-gluconate:NADP+ 2-oxidoreductase (decarboxylating) (EC 1.1.1.351, 1.1.1.44), encoded by 47715_._210_._peg_._1377 or 47715_._210_._peg_._2437.
- D-Ribulose5-phosphate <=> D-Xylulose5-phosphate in the cytosol. D-Ribulose-5-phosphate 3-epimerase (EC 5.1.3.1), encoded by 47715_._210_._peg_._2376 or (47715_._210_._peg_._2225 or 47715_._210_._peg_._2700).
- Phosphate + D-Xylulose5-phosphate => H2O + Glyceraldehyde3-phosphate + Acetylphosphate in the cytosol. D-Xylulose 5-phosphate D-glyceraldehyde-3-phosphate-lyase (adding phosphate; acetyl-phosphate-forming) (EC 4.1.2.22, 4.1.2.9), encoded by 47715_._210_._peg_._1307.
- NADP + beta-D-Glucose 6-phosphate <=> NADPH + H+ + 6-phospho-D-glucono-1-5-lactone in the cytosol. beta-D-Glucose-6-phosphate:NADP+ 1-oxoreductase (EC 1.1.1.49), encoded by 47715_._210_._peg_._572.
- H2O + 6-phospho-D-glucono-1-5-lactone => H+ + 6-Phospho-D-gluconate in the cytosol. 6-Phospho-D-glucono-1,5-lactone lactonohydrolase (EC 3.1.1.31), encoded by 47715_._210_._peg_._1439.

Genes: 47715_._210_._peg_._2859, 47715_._210_._peg_._1906, 47715_._210_._peg_._1907, 47715_._210_._peg_._2178, 47715_._210_._peg_._2186, 47715_._210_._peg_._76, 47715_._210_._peg_._497, 47715_._210_._peg_._69, 47715_._210_._peg_._2376, 47715_._210_._peg_._2225, 47715_._210_._peg_._2700, 47715_._210_._peg_._415, 47715_._210_._peg_._1439, 47715_._210_._peg_._1932, 47715_._210_._peg_._1120, 47715_._210_._peg_._14, 47715_._210_._peg_._13, 47715_._210_._peg_._2137, 47715_._210_._peg_._2091, 47715_._210_._peg_._248, 47715_._210_._peg_._1377, 47715_._210_._peg_._2437, 47715_._210_._peg_._1307, 47715_._210_._peg_._1378, 47715_._210_._peg_._572, 47715_._210_._peg_._1518